One subsystem of 851.301 (emmamglass/PATHGENN), a genome-scale metabolic model of Fusobacterium nucleatum: 6 reactions and 9 genes.
The model file names no subsystems; reactions are grouped by the subsystem or pathway that their identifiers have in BiGG, VMH, KEGG or MetaCyc, so a group may be only a fragment of its pathway.
The model names genes by KEGG entries, such as eame:GXP68_21665. These are probably homologs, not this organism's own genes.

- Acetyl-CoA + Serotonin → N-Acetylserotonin + CoA + H+ in the cytosol. Acetyl-CoA:aralkylamine N-acetyltransferase (EC 2.3.1.87), encoded by eame:GXP68_21665 or ssp:SSP2346.
- Indole-3-acetamide + H2O → Indoleacetate + NH3 in the cytosol. Indole Acetamide Hydrolase (EC 3.5.1.4), encoded by vei:Veis_0353 or cad:Curi_c17470 or lte:JMUB4039_0027 or lagg:B0E33_10030.
- Indoleacetaldehyde + H2O + NAD ⇌ NADH + 2 H+ + Indoleacetate in the cytosol. Indole-3-acetaldehyde:NAD+ oxidoreductase (EC 1.2.1.3), encoded by fhw:RN87_05310.
- 5-Hydroxyindoleacetaldehyde + H2O + NAD ⇌ 5-Hydroxyindoleacetate + NADH + 2 H+ in the cytosol. 5-Hydroxyindoleacetaldehyde:NAD+ oxidoreductase (EC 1.2.1.3), encoded by fhw:RN87_05310.
- 2 3-Hydroxyanthranilate + 4 O2 → 2 O2- + Cinnavalininate + 2 H2O2 + 2 H+ in the cytosol. Hydorogen-peroxide:hydrogen-peroxide oxidoreductase (EC 1.11.1.21, 1.11.1.6), encoded by rsa:RSal33209_0845.
- L-Tryptophan + H2O ⇌ indol + NH3 + Pyruvate in the cytosol. L-Tryptophan Indole-Lyase (Deaminating; Pyruvate-Forming) (EC 4.1.99.1), encoded by fhw:RN87_03445.

Subsystem: Tryptophan metabolism